Organism: Mus musculus
Category: Metabolic
Propagated by homology from PW016117

Summary
Phosphatidylethanolamines (PE) are a class of phospholipids that incorporate a phosphoric acid headgroup into a diacylglycerol backbone. They are the second most abundant phospholipid in eukaryotic cell membranes, and contrary to phosphatidylcholine, it is concentrated with phosphatidylserine in the cell membrane's inner leaflet. In the visualization, all enzymes that are dark green in colour are membrane-localized. The first pathway synthesizes phosphatidylethanolamine from ethanolamine via the Kennedy pathway. First, the cytosol-localized enzyme choline/ethanolamine kinase catalyzes the conversion of choline into phosphocholine. Second, choline-phosphate cytidylyltransferase, localized to the endoplasmic reticulum membrane, catalyzes the conversion of phosphocholine to CDP-choline. Last, choline/ethanolaminephosphotransferase catalyzes phosphatidylcholine biosynthesis from CDP-choline. It requires either magnesium or manganese ions as cofactors. Phosphatidylethanolamine is also synthesized from phosphatidylserine at the mitochondrial inner membrane by phosphatidylserine decarboxylase. Phosphatidylserine, itself, is synthesized using a base-exchange reaction with phosphatidylcholine. This reaction is catalyzed by phosphatidylserine synthase which is located in the endoplasmic reticulum membrane.

Proteins
Phosphatidylserine synthase 1 (Ptdss1, Q99LH2); Ethanolamine-phosphate cytidylyltransferase (Pcyt2, Q922E4); Choline kinase alpha (Chka, O54804); Choline/ethanolaminephosphotransferase 1 (Cept1, Q8BGS7); Phosphatidylserine decarboxylase proenzyme, mitochondrial (Pisd, Q8BSF4)

Metabolites
Adenosine diphosphate; Adenosine triphosphate; CDP-Ethanolamine; Carbon dioxide; Choline; Cytidine monophosphate; Cytidine triphosphate; DG(18:1(11Z)/20:3(8Z,11Z,14Z)/0:0); Ethanolamine; Hydrogen Ion; L-Serine; O-Phosphoethanolamine; PC(18:1(11Z)/20:3(8Z,11Z,14Z)); PE(18:1(11Z)/20:3(8Z,11Z,14Z)); PS(18:1(11Z)/20:3(8Z,11Z,14Z)); Pyrophosphate

Steps
1. L-Serine + PC(18:1(11Z)/20:3(8Z,11Z,14Z)) => Choline + PS(18:1(11Z)/20:3(8Z,11Z,14Z)); catalysed by Phosphatidylserine synthase 1 (Ptdss1); EC 2.7.8.-
2. Transport: PS(18:1(11Z)/20:3(8Z,11Z,14Z)) [Endoplasmic Reticulum Membrane] => PS(18:1(11Z)/20:3(8Z,11Z,14Z)) [Mitochondrial Inner Membrane]
3. PS(18:1(11Z)/20:3(8Z,11Z,14Z)) => Carbon dioxide + PE(18:1(11Z)/20:3(8Z,11Z,14Z)); catalysed by Phosphatidylserine decarboxylase proenzyme, mitochondrial (Pisd)
4. Transport: PE(18:1(11Z)/20:3(8Z,11Z,14Z)) [Endoplasmic Reticulum Membrane] => PE(18:1(11Z)/20:3(8Z,11Z,14Z)) [Mitochondrial Inner Membrane]
5. Ethanolamine + Adenosine triphosphate => Adenosine diphosphate + Hydrogen Ion + O-Phosphoethanolamine; catalysed by Choline kinase alpha (Chka); EC 2.7.1.82
6. Cytidine triphosphate + O-Phosphoethanolamine => CDP-Ethanolamine + Pyrophosphate; catalysed by Ethanolamine-phosphate cytidylyltransferase (Pcyt2); EC 2.7.7.14
7. CDP-Ethanolamine + DG(18:1(11Z)/20:3(8Z,11Z,14Z)/0:0) => Cytidine monophosphate + PE(18:1(11Z)/20:3(8Z,11Z,14Z)); catalysed by Choline/ethanolaminephosphotransferase 1 (Cept1)

Linked pathways
Phosphatidylcholine Biosynthesis via PC(18:1(11Z)/20:3(8Z,11Z,14Z))

Pathway: Phosphatidylethanolamine Biosynthesis PE(18:1(11Z)/20:3(8Z,11Z,14Z)) (SMP0071454, PW072470)